Phospholipid Biosynthesis in Saccharomyces cerevisiae
Subsystem of Lahtvee2016 - Automatically generated model for S. cerevisiae - osmo200_2 (BioModels MODEL1511100010), a genome-scale metabolic model of Saccharomyces cerevisiae. It holds 4 reactions.

1. inositol-1,4,5-triphosphate 6-kinase, nucleus
   ATP + 1D-myo-inositol 1,4,5-trisphosphate ⇌ ADP + 1D-myo-inositol 1,4,5,6-tetrakisphosphate  (cytosol)

2. inositol-1,4,5,6- tetrakisphosphate 3-kinase, nucleus
   ATP + 1D-myo-inositol 1,4,5,6-tetrakisphosphate ⇌ ADP + 1D-myo-inositol 1,3,4,5,6-pentakisphosphate  (cytosol)

3. inositol-1,3,4,5-triphosphate 6-kinase, nucleus
   ATP + 1D-myo-inositol 1,3,4,5-tetrakisphosphate ⇌ ADP + 1D-myo-inositol 1,3,4,5,6-pentakisphosphate  (cytosol)

4. inositol-1,4,5-trisphosphate 3-kinase, nucleus
   ATP + 1D-myo-inositol 1,4,5-trisphosphate ⇌ ADP + 1D-myo-inositol 1,3,4,5-tetrakisphosphate  (cytosol)